Carbon fixation pathways in prokaryotes in Cytophaga hutchinsonii (strain ATCC 33406 / NCIMB 9469)
Subsystem of Path2Models BMID000000140206, a genome-scale metabolic model of Cytophaga hutchinsonii (strain ATCC 33406 / NCIMB 9469). It holds 24 reactions and 47 genes.
The model assigns no subsystems; reactions are grouped by the KEGG pathway of their KEGG reaction, so a group may be only a fragment of its pathway. Arrows are two-way because the pipeline did not curate directions.

1. Succinate:CoA ligase (ADP-forming) (MNXR4958_i), EC 6.2.1.4, 6.2.1.5
   ADP + phosphate + succinyl-CoA(5-) ⇌ CoA + succinate(2-) + ATP  (intracellular)
   Genes: CHU_2240 or CHU_2402

2. Succinate:(acceptor) oxidoreductase (MNXR55430_i), EC 1.3.5.1, 1.3.99.1
   H(+) + succinate(2-) + FAD ⇌ H(+) + FADH2 + fumarate(2-)  (intracellular)
   Genes: CHU_2472 or CHU_2473 or CHU_2474

3. (S)-malate hydro-lyase (fumarate-forming) (MNXR2338_i), EC 4.2.1.2
   H2O + fumarate(2-) ⇌ (S)-malate  (intracellular)
   Genes: CHU_3285 or CHU_3664 or MetaCyc_GJ83_3282_MONOMER or MetaCyc_GJ83_3658_MONOMER

4. (S)-malate:NAD+ oxidoreductase (MNXR3464_i), EC 1.1.1.299, 1.1.1.37, 1.1.1.38
   H(+) + NADH(2-) + oxaloacetate ⇌ NAD(+) + (S)-malate  (intracellular)
   Genes: CHU_3020 or MetaCyc_GJ83_331_MONOMER or MetaCyc_GJ83_3014_MONOMER

5. succinyl-CoA:malate CoA-transferase (MNXR14596_i), EC 2.8.3.-
   succinyl-CoA(5-) + (S)-malate ⇌ (S)-malyl-CoA + succinate(2-)  (intracellular)
   Genes: CHU_2240 or CHU_2402

6. (S)-3-Hydroxybutanoyl-CoA:NAD+ oxidoreductase (MNXR2899_i), EC 1.1.1.157, 1.1.1.211, 1.1.1.35
   H(+) + NADH(2-) + acetoacetyl-CoA(4-) ⇌ (S)-3-hydroxybutanoyl-CoA(4-) + NAD(+)  (intracellular)
   Genes: CHU_3591 or CHU_2019

7. (S)-3-Hydroxybutanoyl-CoA hydro-lyase (MNXR1863_i), EC 4.2.1.-, 4.2.1.116, 4.2.1.17, 4.2.1.55
   H2O + crotonoyl-CoA(4-) ⇌ (S)-3-hydroxybutanoyl-CoA(4-)  (intracellular)
   Genes: CHU_0017

8. 5-methyltetrahydrofolate:NAD+ oxidoreductase (MNXR3644_i), EC 1.5.1.20
   H(+) + NADH(2-) + (6R)-5,10-methylenetetrahydrofolate ⇌ 5-methyltetrahydrofolate(2-) + NAD(+)  (intracellular)
   Genes: CHU_1435 or MetaCyc_GJ83_1432_MONOMER

9. isocitrate hydro-lyase (cis-aconitate-forming) (MNXR30609_i), EC 4.2.1.3
   H2O + cis-aconitate(3-) ⇌ isocitrate(3-)  (intracellular)
   Genes: CHU_2223

10. Isocitrate:NADP+ oxidoreductase (decarboxylating) (MNXR31729_i), EC 1.1.1.42
   CO(2) + 2-oxoglutarate + NADPH ⇌ NADP(+) + isocitrate(3-)  (intracellular)
   Genes: CHU_1228

11. 5,10-methylenetetrahydrofolate:NADP+ oxidoreductase (MNXR3642_i), EC 1.5.1.5
   (6R)-5,10-methylenetetrahydrofolate + NADP(+) ⇌ (6R)-5,10-methenyltetrahydrofolate + NADPH  (intracellular)
   Genes: CHU_1716 or MetaCyc_GJ83_1719_MONOMER

12. 5,10-Methenyltetrahydrofolate 5-hydrolase (decyclizing) (MNXR3641_i), EC 3.5.4.9, 6.3.4.3
   H2O + (6R)-5,10-methenyltetrahydrofolate ⇌ H(+) + 10-formyltetrahydrofolate(2-)  (intracellular)
   Genes: CHU_1716 or MetaCyc_GJ83_1719_MONOMER

13. Formate:tetrahydrofolate ligase (ADP-forming) (MNXR2319_i), EC 3.5.4.9, 6.3.4.3
   ATP + formate + (6S)-5,6,7,8-tetrahydrofolate ⇌ 10-formyltetrahydrofolate(2-) + ADP + phosphate  (intracellular)
   Genes: CHU_3309 or CHU_3310 or MetaCyc_GJ83_1719_MONOMER

14. citrate hydro-lyase (cis-aconitate-forming) (MNXR443_i), EC 4.2.1.3, 4.2.1.4
   H2O + cis-aconitate(3-) ⇌ citrate  (intracellular)
   Genes: CHU_2223 or MetaCyc_GJ83_2229_MONOMER

15. acetyl-CoA:oxaloacetate C-acetyltransferase [(pro-S)-carboxymethyl-forming, ADP-phosphorylating] (MNXR389_i), EC 2.3.3.8, 4.1.3.6
   CoA + citrate + ATP ⇌ acetyl-CoA(4-) + oxaloacetate + ADP + phosphate  (intracellular)
   Genes: CHU_1275

16. Acetate:CoA ligase (AMP-forming) (MNXR453_i), EC 6.2.1.1
   diphosphate(3-) + AMP + acetyl-CoA(4-) ⇌ CoA + acetate + ATP  (intracellular)
   Genes: CHU_2429 or CHU_2982 or MetaCyc_GJ83_2429_MONOMER or MetaCyc_GJ83_2974_MONOMER

17. ATP:acetate phosphotransferase (MNXR390_i), EC 2.7.2.1, 2.7.2.15
   acetyl phosphate(2-) + ADP ⇌ acetate + ATP  (intracellular)
   Genes: MetaCyc_GJ83_3726_MONOMER

18. Acetyl-CoA:acetyl-CoA C-acetyltransferase (MNXR341_i), EC 2.3.1.16, 2.3.1.9
   CoA + acetoacetyl-CoA(4-) ⇌ 2 acetyl-CoA(4-)  (intracellular)
   Genes: CHU_1910

19. Acetyl-CoA:carbon-dioxide ligase (ADP-forming) (MNXR358_i), EC 6.4.1.2
   H(+) + malonyl-CoA(5-) + ADP + phosphate ⇌ acetyl-CoA(4-) + ATP + bicarbonate  (intracellular)
   Genes: CHU_1517 or CHU_1622 or CHU_1623 or CHU_3281

20. pyruvate:ferredoxin 2-oxidoreductase (CoA-acetylating) (MNXR56605_i), EC 1.2.7.-, 1.2.7.1
   H(+) + CO(2) + reduced ferredoxin + acetyl-CoA(4-) ⇌ CoA + oxidized ferredoxin + pyruvate  (intracellular)
   Genes: CHU_1086 or CHU_1755 or CHU_2680 or CHU_3360 or CHU_3463 or CHU_3718

21. 2-oxoglutarate:ferredoxin oxidoreductase (decarboxylating) (MNXR3972_i), EC 1.2.7.3
   2 H(+) + CO(2) + 2 reduced ferredoxin + succinyl-CoA(5-) ⇌ CoA + 2 oxidized ferredoxin + 2-oxoglutarate  (intracellular)
   Genes: CHU_1086 or CHU_2527 or CHU_3360 or CHU_3361 or CHU_3362 or CHU_3463

22. ATP:pyruvate,water phosphotransferase (MNXR4414_i), EC 2.7.9.2
   H2O + pyruvate + ATP ⇌ 2 H(+) + AMP + phosphoenolpyruvate + phosphate  (intracellular)
   Genes: CHU_1400

23. phosphate:oxaloacetate carboxy-lyase (adding phosphate;phosphoenolpyruvate-forming) (MNXR4381_i), EC 4.1.1.31
   H(+) + oxaloacetate + phosphate ⇌ CO(2) + H2O + phosphoenolpyruvate  (intracellular)
   Genes: CHU_2855

24. acetyl-CoA:phosphate acetyltransferase (MNXR4502_i), EC 2.3.1.8
   CoA + acetyl phosphate(2-) ⇌ acetyl-CoA(4-) + phosphate  (intracellular)
   Genes: MetaCyc_GJ83_27_MONOMER

Genes: CHU_2429, CHU_2982, MetaCyc_GJ83_2429_MONOMER, MetaCyc_GJ83_2974_MONOMER, CHU_2240, CHU_2402, CHU_3285, CHU_3664, MetaCyc_GJ83_3282_MONOMER, MetaCyc_GJ83_3658_MONOMER, CHU_2223, MetaCyc_GJ83_2229_MONOMER, CHU_3020, MetaCyc_GJ83_331_MONOMER, MetaCyc_GJ83_3014_MONOMER, CHU_3591, CHU_2019, CHU_1910, CHU_1228, CHU_2855, CHU_1517, CHU_1622, CHU_1623, CHU_3281, CHU_2472, CHU_2473, CHU_2474, CHU_1435, MetaCyc_GJ83_1432_MONOMER, CHU_1716, MetaCyc_GJ83_1719_MONOMER, CHU_3309, CHU_3310, CHU_1086, CHU_1755, CHU_2680, CHU_3360, CHU_3463, CHU_3718, CHU_1275, CHU_1400, CHU_2527, CHU_3361, CHU_3362, CHU_0017, MetaCyc_GJ83_3726_MONOMER, MetaCyc_GJ83_27_MONOMER